One subsystem of BiGGr 562_63049, a genome-scale metabolic model of Escherichia coli (genome 562.63049): 268 reactions and 9 genes (part 1 of 2).
The model file names no subsystems; reactions are grouped by the subsystem or pathway that their identifiers have in BiGG, VMH, KEGG or MetaCyc, so a group may be only a fragment of its pathway.

- meso-2,6-diaminopimelic acid dizwitterion [extracellular space] ⇌ meso-2,6-diaminopimelic acid dizwitterion [periplasm]. meso-2,6-Diaminoheptanedioate transport via diffusion (extracellular to periplasm), encoded by FCEPGJIK_00828 or FCEPGJIK_03583 or FCEPGJIK_03980 or FCEPGJIK_03448.
- trans-3-coumarate [extracellular space] ⇌ trans-3-coumarate [periplasm]. 3-hydroxycinnamic acid transport via diffusion (extracellular to periplasm), encoded by FCEPGJIK_00828 or FCEPGJIK_03583 or FCEPGJIK_03980 or FCEPGJIK_03448.
- 3-(3-hydroxyphenyl)propanoate [extracellular space] ⇌ 3-(3-hydroxyphenyl)propanoate [periplasm]. 3-(3-hydroxyphenyl)propionate transport via diffusion (extracellular to periplasm), encoded by FCEPGJIK_03583 or FCEPGJIK_03980 or FCEPGJIK_03448 or FCEPGJIK_00828.
- acetate [extracellular space] ⇌ acetate [periplasm]. Acetate transport via diffusion (extracellular to periplasm), encoded by FCEPGJIK_00828 or FCEPGJIK_03583 or FCEPGJIK_03980 or FCEPGJIK_03448.
- acetaldehyde [extracellular space] ⇌ acetaldehyde [periplasm]. acetaldehyde transport via diffusion (extracellular to periplasm), encoded by FCEPGJIK_00828 or FCEPGJIK_03583 or FCEPGJIK_03980 or FCEPGJIK_03448.
- N-acetyl-D-mannosamine [extracellular space] ⇌ N-acetyl-D-mannosamine [periplasm]. N-acetyl-D-mannosamine transport via diffusion (extracellular to periplasm), encoded by FCEPGJIK_03448 or FCEPGJIK_00828 or FCEPGJIK_03583 or FCEPGJIK_03980.
- L-glutamate(1-) [extracellular space] ⇌ L-glutamate(1-) [periplasm]. L-glutamate transport via diffusion (extracellular to periplasm), encoded by FCEPGJIK_00828 or FCEPGJIK_03583 or FCEPGJIK_03980 or FCEPGJIK_03448.
- glycine [extracellular space] ⇌ glycine [periplasm]. Glycine transport via diffusion (extracellular to periplasm), encoded by FCEPGJIK_00828 or FCEPGJIK_03583 or FCEPGJIK_03980 or FCEPGJIK_03448.
- D-glyceraldehyde [extracellular space] ⇌ D-glyceraldehyde [periplasm]. Glyceraldehyde transport via diffusion (extracellular to periplasm), encoded by FCEPGJIK_00828 or FCEPGJIK_03583 or FCEPGJIK_03980 or FCEPGJIK_03448.
- glycine betaine [extracellular space] ⇌ glycine betaine [periplasm]. Glycine betaine transport via diffusion (extracellular to periplasm), encoded by FCEPGJIK_00828 or FCEPGJIK_03583 or FCEPGJIK_03980 or FCEPGJIK_03448.
- glycerol [extracellular space] ⇌ glycerol [periplasm]. glycerol transport via diffusion (extracellular to periplasm), encoded by FCEPGJIK_00828 or FCEPGJIK_03583 or FCEPGJIK_03980 or FCEPGJIK_03448.
- sn-glycerol 3-phosphate(2-) [extracellular space] ⇌ sn-glycerol 3-phosphate(2-) [periplasm]. Glycerol-3-phosphate transport via diffusion (extracellular to periplasm), encoded by FCEPGJIK_00828 or FCEPGJIK_03583 or FCEPGJIK_03980 or FCEPGJIK_03448.
- glycolate [extracellular space] ⇌ glycolate [periplasm]. glycolate transport via diffusion (extracellular to periplasm), encoded by FCEPGJIK_00828 or FCEPGJIK_03583 or FCEPGJIK_03980 or FCEPGJIK_03448.
- GTP(4-) [extracellular space] ⇌ GTP(4-) [periplasm]. GTP transport via diffusion (extracellular to periplasm), encoded by FCEPGJIK_03980 or FCEPGJIK_03448 or FCEPGJIK_00828 or FCEPGJIK_03583.
- hydron [extracellular space] ⇌ hydron [periplasm]. proton transport via diffusion (extracellular to periplasm), encoded by FCEPGJIK_00828 or FCEPGJIK_03583 or FCEPGJIK_03980 or FCEPGJIK_03448.
- dihydrogen [extracellular space] ⇌ dihydrogen [periplasm]. hydrogen transport via diffusion (extracellular to periplasm), encoded by FCEPGJIK_00828 or FCEPGJIK_03583 or FCEPGJIK_03980 or FCEPGJIK_03448.
- H2O [extracellular space] ⇌ H2O [periplasm]. H2O transport via diffusion (extracellular to periplasm), encoded by FCEPGJIK_01677 or FCEPGJIK_03955 or FCEPGJIK_03611 or FCEPGJIK_03448 or FCEPGJIK_00828 or FCEPGJIK_03980 or FCEPGJIK_03583.
- cadaverine(2+) [extracellular space] ⇌ cadaverine(2+) [periplasm]. 1,5-Diaminopentane transport via diffusion (extracellular to periplasm), encoded by FCEPGJIK_00828 or FCEPGJIK_03583 or FCEPGJIK_03980 or FCEPGJIK_03448.
- (S)-propane-1,2-diol [extracellular space] ⇌ (S)-propane-1,2-diol [periplasm]. (S)-Propane-1,2-diol transport via diffusion (extracellular to periplasm), encoded by FCEPGJIK_00828 or FCEPGJIK_03583 or FCEPGJIK_03980 or FCEPGJIK_03448.
- 2-dehydro-3-deoxy-D-gluconate [extracellular space] ⇌ 2-dehydro-3-deoxy-D-gluconate [periplasm]. 2-dehydro-3-deoxy-D-gluconate transport via diffusion (extracellular to periplasm), encoded by FCEPGJIK_00828 or FCEPGJIK_03583 or FCEPGJIK_03980 or FCEPGJIK_03448.
- aldehydo-D-galacturonate [extracellular space] ⇌ aldehydo-D-galacturonate [periplasm]. D-galacturonate transport via diffusion (extracellular to periplasm), encoded by FCEPGJIK_00828 or FCEPGJIK_03583 or FCEPGJIK_03980 or FCEPGJIK_03448.
- alpha-D-galactose [extracellular space] ⇌ alpha-D-galactose [periplasm]. D-galactose transport via diffusion (extracellular to periplasm), encoded by FCEPGJIK_00828 or FCEPGJIK_03583 or FCEPGJIK_03980 or FCEPGJIK_03448.
- galactarate(2-) [extracellular space] ⇌ galactarate(2-) [periplasm]. D-galactarte transport via diffusion (extracellular to periplasm), encoded by FCEPGJIK_00828 or FCEPGJIK_03583 or FCEPGJIK_03980 or FCEPGJIK_03448.
- D-galactonate [extracellular space] ⇌ D-galactonate [periplasm]. D-galactonate transport via diffusion (extracellular to periplasm), encoded by FCEPGJIK_00828 or FCEPGJIK_03583 or FCEPGJIK_03980 or FCEPGJIK_03448.
- galactitol [extracellular space] ⇌ galactitol [periplasm]. Galactitol transport via diffusion (extracellular to periplasm), encoded by FCEPGJIK_00828 or FCEPGJIK_03583 or FCEPGJIK_03980 or FCEPGJIK_03448.
- 2-ammonio-2-deoxy-D-glucopyranose [extracellular space] ⇌ 2-ammonio-2-deoxy-D-glucopyranose [periplasm]. D-glucosamine transport via diffusion (extracellular to periplasm), encoded by FCEPGJIK_00828 or FCEPGJIK_03583 or FCEPGJIK_03980 or FCEPGJIK_03448.
- 4-(trimethylammonio)butanoate [extracellular space] ⇌ 4-(trimethylammonio)butanoate [periplasm]. gamma-butyrobetaine transport via diffusion (extracellular to periplasm), encoded by FCEPGJIK_00828 or FCEPGJIK_03583 or FCEPGJIK_03980 or FCEPGJIK_03448.
- 3H-indole [extracellular space] ⇌ 3H-indole [periplasm]. Indole transport via diffusion (extracellular to periplasm), encoded by FCEPGJIK_00828 or FCEPGJIK_03583 or FCEPGJIK_03980 or FCEPGJIK_03448.
- (S)-lactate [extracellular space] ⇌ (S)-lactate [periplasm]. L-lactate transport via diffusion (extracellular to periplasm), encoded by FCEPGJIK_03583 or FCEPGJIK_03980 or FCEPGJIK_03448 or FCEPGJIK_00828.
- L-histidine zwitterion [extracellular space] ⇌ L-histidine zwitterion [periplasm]. L-histidine transport via diffusion (extracellular to periplasm), encoded by FCEPGJIK_00828 or FCEPGJIK_03583 or FCEPGJIK_03980 or FCEPGJIK_03448.
- hexanoate [extracellular space] ⇌ hexanoate [periplasm]. Hexanoate transport via diffusion (extracellular to periplasm), encoded by FCEPGJIK_00828 or FCEPGJIK_03583 or FCEPGJIK_03980 or FCEPGJIK_03448.
- hypoxanthine [extracellular space] ⇌ hypoxanthine [periplasm]. Hypoxanthine transport via diffusion (extracellular to periplasm), encoded by FCEPGJIK_03448 or FCEPGJIK_00828 or FCEPGJIK_03583 or FCEPGJIK_03980.
- L-idonate [extracellular space] ⇌ L-idonate [periplasm]. L-idonate transport via diffusion (extracellular to periplasm), encoded by FCEPGJIK_00828 or FCEPGJIK_03583 or FCEPGJIK_03980 or FCEPGJIK_03448.
- L-isoleucine zwitterion [extracellular space] ⇌ L-isoleucine zwitterion [periplasm]. L-isoleucine transport via diffusion (extracellular to periplasm), encoded by FCEPGJIK_00828 or FCEPGJIK_03583 or FCEPGJIK_03980 or FCEPGJIK_03448.
- myo-inositol [extracellular space] ⇌ myo-inositol [periplasm]. inositol transport via diffusion (extracellular to periplasm), encoded by FCEPGJIK_00828 or FCEPGJIK_03583 or FCEPGJIK_03980 or FCEPGJIK_03448.
- potassium(1+) [extracellular space] ⇌ potassium(1+) [periplasm]. potassium transport via diffusion (extracellular to periplasm), encoded by FCEPGJIK_00828 or FCEPGJIK_03583 or FCEPGJIK_03980 or FCEPGJIK_03448.
- D-glucarate(2-) [extracellular space] ⇌ D-glucarate(2-) [periplasm]. D-glucarate transport via diffusion (extracellular to periplasm), encoded by FCEPGJIK_00828 or FCEPGJIK_03583 or FCEPGJIK_03980 or FCEPGJIK_03448.
- D-gluconate [extracellular space] ⇌ D-gluconate [periplasm]. D-gluconate transport via diffusion (extracellular to periplasm), encoded by FCEPGJIK_00828 or FCEPGJIK_03583 or FCEPGJIK_03980 or FCEPGJIK_03448.
- D-glucopyranuronate [extracellular space] ⇌ D-glucopyranuronate [periplasm]. D-glucuronat transport via diffusion (extracellular to periplasm), encoded by FCEPGJIK_00828 or FCEPGJIK_03583 or FCEPGJIK_03980 or FCEPGJIK_03448.
- L-glutamine [extracellular space] ⇌ L-glutamine [periplasm]. L-glutamine transport via diffusion (extracellular to periplasm), encoded by FCEPGJIK_03583 or FCEPGJIK_03980 or FCEPGJIK_03448 or FCEPGJIK_00828.
- dioxygen [extracellular space] ⇌ dioxygen [periplasm]. oxygen transport via diffusion (extracellular to periplasm), encoded by FCEPGJIK_00828 or FCEPGJIK_03583 or FCEPGJIK_03980 or FCEPGJIK_03448.
- octanoate [extracellular space] ⇌ octanoate [periplasm]. Octanoate transport via diffusion (extracellular to periplasm), encoded by FCEPGJIK_00828 or FCEPGJIK_03583 or FCEPGJIK_03980 or FCEPGJIK_03448.
- (R)-lactate [extracellular space] ⇌ (R)-lactate [periplasm]. D-lactate transport via diffusion (extracellular to periplasm), encoded by FCEPGJIK_00828 or FCEPGJIK_03583 or FCEPGJIK_03980 or FCEPGJIK_03448.
- L-ornithinium(1+) [extracellular space] ⇌ L-ornithinium(1+) [periplasm]. ornithine transport via diffusion (extracellular to periplasm), encoded by FCEPGJIK_00828 or FCEPGJIK_03583 or FCEPGJIK_03980 or FCEPGJIK_03448.
- fructosyllysine(1+) [extracellular space] ⇌ fructosyllysine(1+) [periplasm]. fructoselysine transporter via diffusion (extracellular), encoded by FCEPGJIK_00828 or FCEPGJIK_03583 or FCEPGJIK_03980 or FCEPGJIK_03448.
- D-glucopyranose [extracellular space] → D-glucopyranose [periplasm]. glucose transport via diffusion (extracellular to periplasm), encoded by FCEPGJIK_01429.
- L-aspartate(1-) [extracellular space] ⇌ L-aspartate(1-) [periplasm]. L-aspartate transport via diffusion (extracellular to periplasm), encoded by FCEPGJIK_00828 or FCEPGJIK_03583 or FCEPGJIK_03980 or FCEPGJIK_03448.
- L-phenylalanine zwitterion [extracellular space] ⇌ L-phenylalanine zwitterion [periplasm]. L-phenylalanine transport via diffusion (extracellular to periplasm), encoded by FCEPGJIK_00828 or FCEPGJIK_03583 or FCEPGJIK_03980 or FCEPGJIK_03448.
- phosphate [extracellular space] ⇌ phosphate [periplasm]. phosphate transport via diffusion (extracellular to periplasm), encoded by FCEPGJIK_00828 or FCEPGJIK_03583 or FCEPGJIK_03980 or FCEPGJIK_03448.
- L-rhamnopyranose [extracellular space] ⇌ L-rhamnopyranose [periplasm]. L-rhamnose transport via diffusion (extracellular to periplasm), encoded by FCEPGJIK_00828 or FCEPGJIK_03448 or FCEPGJIK_03583 or FCEPGJIK_03980.
- lactose [extracellular space] ⇌ lactose [periplasm]. Lactose transport via diffusion (extracellular to periplasm), encoded by FCEPGJIK_00828 or FCEPGJIK_03583 or FCEPGJIK_03980 or FCEPGJIK_03448.
- L-leucine zwitterion [extracellular space] ⇌ L-leucine zwitterion [periplasm]. L-leucine transport via diffusion (extracellular to periplasm), encoded by FCEPGJIK_00828 or FCEPGJIK_03583 or FCEPGJIK_03980 or FCEPGJIK_03448.
- L-lysinium(1+) [extracellular space] ⇌ L-lysinium(1+) [periplasm]. L-lysine transport via diffusion (extracellular to periplasm), encoded by FCEPGJIK_00828 or FCEPGJIK_03583 or FCEPGJIK_03980 or FCEPGJIK_03448.
- L-lyxopyranose [extracellular space] ⇌ L-lyxopyranose [periplasm]. L-Lyxose transport via diffusion (extracellular to periplasm), encoded by FCEPGJIK_00828 or FCEPGJIK_03583 or FCEPGJIK_03980 or FCEPGJIK_03448.
- D-mannopyranose [extracellular space] ⇌ D-mannopyranose [periplasm]. D-mannose transport via diffusion (extracellular to periplasm), encoded by FCEPGJIK_00828 or FCEPGJIK_03583 or FCEPGJIK_03980 or FCEPGJIK_03448.
- alpha-D-mannose 6-phosphate(2-) [extracellular space] ⇌ alpha-D-mannose 6-phosphate(2-) [periplasm]. Mannose 6-phosphate transport via diffusion (extracellular to periplasm), encoded by FCEPGJIK_03448 or FCEPGJIK_00828 or FCEPGJIK_03583 or FCEPGJIK_03980.
- melibiose [extracellular space] ⇌ melibiose [periplasm]. melibiose transport via diffusion (extracellular to periplasm), encoded by FCEPGJIK_00828 or FCEPGJIK_03583 or FCEPGJIK_03980 or FCEPGJIK_03448.
- dimethyl sulfoxide [extracellular space] ⇌ dimethyl sulfoxide [periplasm]. Dimethyl sulfoxide transport via diffusion (extracellular to periplasm), encoded by FCEPGJIK_00828 or FCEPGJIK_03583 or FCEPGJIK_03980 or FCEPGJIK_03448.
- beta-D-fructofuranose [extracellular space] ⇌ beta-D-fructofuranose [periplasm]. D-fructose transport via diffusion (extracellular to periplasm), encoded by FCEPGJIK_00828 or FCEPGJIK_03583 or FCEPGJIK_03980 or FCEPGJIK_03448.
- alpha-L-fucose [extracellular space] ⇌ alpha-L-fucose [periplasm]. L-fucose transport via diffusion (extracellular to periplasm), encoded by FCEPGJIK_00828 or FCEPGJIK_03583 or FCEPGJIK_03980 or FCEPGJIK_03448.
- fumarate(2-) [extracellular space] ⇌ fumarate(2-) [periplasm]. Fumarate transport via diffusion (extracellular to periplasm), encoded by FCEPGJIK_00828 or FCEPGJIK_03583 or FCEPGJIK_03980 or FCEPGJIK_03448.
- iron(2+) [extracellular space] ⇌ iron(2+) [periplasm]. iron (II) transport via diffusion (extracellular to periplasm), encoded by FCEPGJIK_03980 or FCEPGJIK_03448 or FCEPGJIK_00828 or FCEPGJIK_03583.
- NMN(-) [extracellular space] ⇌ NMN(-) [periplasm]. NMN transport via diffusion (extracellular to periplasm), encoded by FCEPGJIK_00828 or FCEPGJIK_03583 or FCEPGJIK_03980 or FCEPGJIK_03448.
- nitrite [extracellular space] ⇌ nitrite [periplasm]. nitrite transport via diffusion (extracellular to periplasm), encoded by FCEPGJIK_00828 or FCEPGJIK_03583 or FCEPGJIK_03980 or FCEPGJIK_03448.
- 2',3'-cyclic AMP(1-) [extracellular space] ⇌ 2',3'-cyclic AMP(1-) [periplasm]. 23cAMP transport via diffusion (extracellular to periplasm), encoded by FCEPGJIK_00828 or FCEPGJIK_03583 or FCEPGJIK_03980 or FCEPGJIK_03448.
- 2',3'-cyclic CMP(1-) [extracellular space] ⇌ 2',3'-cyclic CMP(1-) [periplasm]. 23cCMP transport via diffusion (extracellular to periplasm), encoded by FCEPGJIK_00828 or FCEPGJIK_03583 or FCEPGJIK_03980 or FCEPGJIK_03448.
- 2',3'-cyclic UMP(1-) [extracellular space] ⇌ 2',3'-cyclic UMP(1-) [periplasm]. 23cUMP transport via diffusion (extracellular to periplasm), encoded by FCEPGJIK_00828 or FCEPGJIK_03583 or FCEPGJIK_03980 or FCEPGJIK_03448.
- 2',3'-cyclic GMP(1-) [extracellular space] ⇌ 2',3'-cyclic GMP(1-) [periplasm]. 23cGMP transport via diffusion (extracellular to periplasm), encoded by FCEPGJIK_00828 or FCEPGJIK_03583 or FCEPGJIK_03980 or FCEPGJIK_03448.
- 3'-AMP(2-) [extracellular space] ⇌ 3'-AMP(2-) [periplasm]. 3AMP transport via diffusion (extracellular to periplasm), encoded by FCEPGJIK_00828 or FCEPGJIK_03583 or FCEPGJIK_03980 or FCEPGJIK_03448.
- 3'-CMP(2-) [extracellular space] ⇌ 3'-CMP(2-) [periplasm]. 3CMP transport via diffusion (extracellular to periplasm), encoded by FCEPGJIK_00828 or FCEPGJIK_03583 or FCEPGJIK_03980 or FCEPGJIK_03448.
- GDP(3-) [extracellular space] ⇌ GDP(3-) [periplasm]. GDP transport via diffusion (extracellular to periplasm), encoded by FCEPGJIK_03583 or FCEPGJIK_03980 or FCEPGJIK_03448 or FCEPGJIK_00828.
- trimethylammonium [extracellular space] ⇌ trimethylammonium [periplasm]. Trimethylamine transport via diffusion (extracellular to periplasm), encoded by FCEPGJIK_00828 or FCEPGJIK_03583 or FCEPGJIK_03980 or FCEPGJIK_03448.
- trimethylamine N-oxide [extracellular space] ⇌ trimethylamine N-oxide [periplasm]. Trimethylamine N-oxide transport via diffusion (extracellular to periplasm), encoded by FCEPGJIK_00828 or FCEPGJIK_03583 or FCEPGJIK_03980 or FCEPGJIK_03448.
- alpha,alpha-trehalose [extracellular space] ⇌ alpha,alpha-trehalose [periplasm]. trehalose transport via diffusion (extracellular to periplasm), encoded by FCEPGJIK_00828 or FCEPGJIK_03583 or FCEPGJIK_03980 or FCEPGJIK_03448.
- L-tryptophan zwitterion [extracellular space] ⇌ L-tryptophan zwitterion [periplasm]. L-tryptophan transport via diffusion (extracellular to periplasm), encoded by FCEPGJIK_00828 or FCEPGJIK_03583 or FCEPGJIK_03980 or FCEPGJIK_03448.
- (R)-pantothenate [extracellular space] ⇌ (R)-pantothenate [periplasm]. Pantothenate transport via diffusion (extracellular to periplasm), encoded by FCEPGJIK_00828 or FCEPGJIK_03583 or FCEPGJIK_03980 or FCEPGJIK_03448.
- L-tyrosine [extracellular space] ⇌ L-tyrosine [periplasm]. L-tyrosine transport via diffusion (extracellular to periplasm), encoded by FCEPGJIK_00828 or FCEPGJIK_03583 or FCEPGJIK_03980 or FCEPGJIK_03448.
- uracil [extracellular space] ⇌ uracil [periplasm]. uracil transport via diffusion (extracellular to periplasm), encoded by FCEPGJIK_00828 or FCEPGJIK_03583 or FCEPGJIK_03980 or FCEPGJIK_03448.
- carbamimidic acid [extracellular space] ⇌ carbamimidic acid [periplasm]. Urea transport via diffusion (extracellular to periplasm), encoded by FCEPGJIK_00828 or FCEPGJIK_03583 or FCEPGJIK_03980 or FCEPGJIK_03448.
- ethanesulfonate [extracellular space] ⇌ ethanesulfonate [periplasm]. ethanesulfonate transport via diffusion (extracellular to periplasm), encoded by FCEPGJIK_00828 or FCEPGJIK_03583 or FCEPGJIK_03980 or FCEPGJIK_03448.
- butane-1-sulfonate [extracellular space] ⇌ butane-1-sulfonate [periplasm]. butanesulfonate transport via diffusion (extracellular to periplasm), encoded by FCEPGJIK_00828 or FCEPGJIK_03583 or FCEPGJIK_03980 or FCEPGJIK_03448.
- (R)-lipoic acid [extracellular space] ⇌ (R)-lipoic acid [periplasm]. lipoate transport via diffusion (extracellular to periplasm), encoded by FCEPGJIK_03980 or FCEPGJIK_03448 or FCEPGJIK_03583 or FCEPGJIK_00828.
- L-valine zwitterion [extracellular space] ⇌ L-valine zwitterion [periplasm]. L-valine transport via diffusion (extracellular to periplasm), encoded by FCEPGJIK_00828 or FCEPGJIK_03583 or FCEPGJIK_03980 or FCEPGJIK_03448.
- 7H-xanthine [extracellular space] ⇌ 7H-xanthine [periplasm]. xanthine transport via diffusion (extracellular to periplasm), encoded by FCEPGJIK_00828 or FCEPGJIK_03583 or FCEPGJIK_03980 or FCEPGJIK_03448.
- D-xylopyranose [extracellular space] ⇌ D-xylopyranose [periplasm]. D-xylose transport via diffusion (extracellular to periplasm), encoded by FCEPGJIK_00828 or FCEPGJIK_03583 or FCEPGJIK_03980 or FCEPGJIK_03448.
- 3-phenylpropionate [extracellular space] ⇌ 3-phenylpropionate [periplasm]. 3-phenylpropionate transport via diffusion (extracellular to periplasm), encoded by FCEPGJIK_00828 or FCEPGJIK_03583 or FCEPGJIK_03980 or FCEPGJIK_03448.
- gamma-aminobutyric acid [extracellular space] ⇌ gamma-aminobutyric acid [periplasm]. 4-aminobutyrate transport via diffusion (extracellular to periplasm), encoded by FCEPGJIK_00828 or FCEPGJIK_03583 or FCEPGJIK_03980 or FCEPGJIK_03448.
- hydrogenphosphite [extracellular space] ⇌ hydrogenphosphite [periplasm]. Phosphonate transport via diffusion (extracellular to periplasm), encoded by FCEPGJIK_00828 or FCEPGJIK_03583 or FCEPGJIK_03980 or FCEPGJIK_03448.
- beta-D-galactose [extracellular space] ⇌ beta-D-galactose [periplasm]. beta D-galactose transport via diffusion (extracellular to periplasm), encoded by FCEPGJIK_03448 or FCEPGJIK_00828 or FCEPGJIK_03583 or FCEPGJIK_03980.
- 1,4-butanediammonium [extracellular space] ⇌ 1,4-butanediammonium [periplasm]. putrescine transport via diffusion (extracellular to periplasm), encoded by FCEPGJIK_00828 or FCEPGJIK_03583 or FCEPGJIK_03980 or FCEPGJIK_03448.
- pyruvate [extracellular space] ⇌ pyruvate [periplasm]. pyruvate transport via diffusion (extracellular to periplasm), encoded by FCEPGJIK_00828 or FCEPGJIK_03583 or FCEPGJIK_03980 or FCEPGJIK_03448.
- sulfonatoacetate [extracellular space] ⇌ sulfonatoacetate [periplasm]. sulfoaceate transport via diffusion (extracellular to periplasm), encoded by FCEPGJIK_03980 or FCEPGJIK_03448 or FCEPGJIK_00828 or FCEPGJIK_03583.
- D-serine [extracellular space] ⇌ D-serine [periplasm]. D-serine transport via diffusion (extracellular to periplasm), encoded by FCEPGJIK_00828 or FCEPGJIK_03583 or FCEPGJIK_03980 or FCEPGJIK_03448.
- L-serine [extracellular space] ⇌ L-serine [periplasm]. L-serine transport via diffusion (extracellular to periplasm), encoded by FCEPGJIK_00828 or FCEPGJIK_03583 or FCEPGJIK_03980 or FCEPGJIK_03448.
- nitric oxide [extracellular space] ⇌ nitric oxide [periplasm]. nitric oxide transport via diffusion (extracellular to periplasm), encoded by FCEPGJIK_00828 or FCEPGJIK_03583 or FCEPGJIK_03980 or FCEPGJIK_03448.
- dinitrogen oxide [extracellular space] ⇌ dinitrogen oxide [periplasm]. nitrious oxide transport via diffusion (extracellular to periplasm), encoded by FCEPGJIK_00828 or FCEPGJIK_03583 or FCEPGJIK_03980 or FCEPGJIK_03448.
- 2-phenylethanaminium [extracellular space] ⇌ 2-phenylethanaminium [periplasm]. phenethylamine transport via diffusion (extracellular to periplasm), encoded by FCEPGJIK_00828 or FCEPGJIK_03583 or FCEPGJIK_03980 or FCEPGJIK_03448.
- phenylacetaldehyde [extracellular space] ⇌ phenylacetaldehyde [periplasm]. phenethylacetaldehyde transport via diffusion (extracellular to periplasm), encoded by FCEPGJIK_00828 or FCEPGJIK_03583 or FCEPGJIK_03980 or FCEPGJIK_03448.
- N-acetyl-alpha-D-galactosamine 1-phosphate(2-) [extracellular space] ⇌ N-acetyl-alpha-D-galactosamine 1-phosphate(2-) [periplasm]. N-acetyl-D-galactosamine 1-phosphate transport via diffusion (extracellular to periplasm), encoded by FCEPGJIK_00828 or FCEPGJIK_03583 or FCEPGJIK_03980 or FCEPGJIK_03448.
- N-acetyl-alpha-D-galactosamine [extracellular space] ⇌ N-acetyl-alpha-D-galactosamine [periplasm]. N-acetyl-D-galactosamine transport via diffusion (extracellular to periplasm), encoded by FCEPGJIK_00828 or FCEPGJIK_03583 or FCEPGJIK_03980 or FCEPGJIK_03448.
- 1-phosphonato-alpha-D-glucuronate(3-) [extracellular space] ⇌ 1-phosphonato-alpha-D-glucuronate(3-) [periplasm]. D-glucuronate 1-phosphate transport via diffusion (extracellular to periplasm), encoded by FCEPGJIK_00828 or FCEPGJIK_03583 or FCEPGJIK_03980 or FCEPGJIK_03448.
- UDP-alpha-D-glucuronate(3-) [extracellular space] ⇌ UDP-alpha-D-glucuronate(3-) [periplasm]. UDP-D-glucuronate transport via diffusion (extracellular to periplasm), encoded by FCEPGJIK_00828 or FCEPGJIK_03583 or FCEPGJIK_03980 or FCEPGJIK_03448.
- isethionate [extracellular space] ⇌ isethionate [periplasm]. isethionate transport via diffusion (extracellular to periplasm), encoded by FCEPGJIK_00828 or FCEPGJIK_03583 or FCEPGJIK_03980 or FCEPGJIK_03448.
- UDP-alpha-D-glucose(2-) [extracellular space] ⇌ UDP-alpha-D-glucose(2-) [periplasm]. UDPglucose transport via diffusion (extracellular to periplasm), encoded by FCEPGJIK_00828 or FCEPGJIK_03583 or FCEPGJIK_03980 or FCEPGJIK_03448.
- UDP-alpha-D-galactose(2-) [extracellular space] ⇌ UDP-alpha-D-galactose(2-) [periplasm]. UDPgalactose transport via diffusion (extracellular to periplasm), encoded by FCEPGJIK_03583 or FCEPGJIK_03980 or FCEPGJIK_03448 or FCEPGJIK_00828.
- N-acetyl-alpha-D-glucosamine 1-phosphate(2-) [extracellular space] ⇌ N-acetyl-alpha-D-glucosamine 1-phosphate(2-) [periplasm]. N-acetyl-D-glucosamine 1-phosphate transport via diffusion (extracellular to periplasm), encoded by FCEPGJIK_00828 or FCEPGJIK_03583 or FCEPGJIK_03980 or FCEPGJIK_03448.
- UDP-N-acetyl-alpha-D-glucosamine(2-) [extracellular space] ⇌ UDP-N-acetyl-alpha-D-glucosamine(2-) [periplasm]. UDP-N-acetyl-D-glucosamine transport via diffusion (extracellular to periplasm), encoded by FCEPGJIK_00828 or FCEPGJIK_03583 or FCEPGJIK_03980 or FCEPGJIK_03448.
- UDP-N-acetyl-alpha-D-galactosamine(2-) [extracellular space] ⇌ UDP-N-acetyl-alpha-D-galactosamine(2-) [periplasm]. UDP-N-acetyl-D-galactosamine transport via diffusion (extracellular to periplasm), encoded by FCEPGJIK_00828 or FCEPGJIK_03583 or FCEPGJIK_03980 or FCEPGJIK_03448.
- hydrogen cyanide [extracellular space] ⇌ hydrogen cyanide [periplasm]. Cyanide transport via diffusion (extracellular to periplasm), encoded by FCEPGJIK_00828 or FCEPGJIK_03583 or FCEPGJIK_03980 or FCEPGJIK_03448.
- sulfite [extracellular space] ⇌ sulfite [periplasm]. sulfite transport via diffusion (extracellular to periplasm), encoded by FCEPGJIK_00828 or FCEPGJIK_03583 or FCEPGJIK_03980 or FCEPGJIK_03448.
- thiocyanate [extracellular space] ⇌ thiocyanate [periplasm]. Thiocyanate transport via diffusion (extracellular to periplasm), encoded by FCEPGJIK_00828 or FCEPGJIK_03583 or FCEPGJIK_03980 or FCEPGJIK_03448.
- L-methionine (S)-S-oxide [extracellular space] ⇌ L-methionine (S)-S-oxide [periplasm]. L-methionine S-oxide diffusion (extracellular), encoded by FCEPGJIK_00828 or FCEPGJIK_03583 or FCEPGJIK_03980 or FCEPGJIK_03448.
- L-methionine (R)-S-oxide [extracellular space] ⇌ L-methionine (R)-S-oxide [periplasm]. L-methionine R-oxide diffusion (extracellular), encoded by FCEPGJIK_00828 or FCEPGJIK_03583 or FCEPGJIK_03980 or FCEPGJIK_03448.
- 3'-UMP(2-) [extracellular space] ⇌ 3'-UMP(2-) [periplasm]. 3UMP transport via diffusion (extracellular to periplasm), encoded by FCEPGJIK_00828 or FCEPGJIK_03583 or FCEPGJIK_03980 or FCEPGJIK_03448.
- methanesulfonate [extracellular space] ⇌ methanesulfonate [periplasm]. methanesulfonate transport via diffusion (extracellular to periplasm), encoded by FCEPGJIK_00828 or FCEPGJIK_03583 or FCEPGJIK_03980 or FCEPGJIK_03448.
- guanosine 3'-monophosphate(2-) [extracellular space] ⇌ guanosine 3'-monophosphate(2-) [periplasm]. 3GMP transport via diffusion (extracellular to periplasm), encoded by FCEPGJIK_00828 or FCEPGJIK_03583 or FCEPGJIK_03980 or FCEPGJIK_03448.
- sulfate [extracellular space] ⇌ sulfate [periplasm]. sulfate transport via diffusion (extracellular to periplasm), encoded by FCEPGJIK_00828 or FCEPGJIK_03583 or FCEPGJIK_03980 or FCEPGJIK_03448.
- dopaminium(1+) [extracellular space] ⇌ dopaminium(1+) [periplasm]. dopamine transport via diffusion (extracellular to periplasm), encoded by FCEPGJIK_00828 or FCEPGJIK_03583 or FCEPGJIK_03980 or FCEPGJIK_03448.
- (4-hydroxyphenyl)acetaldehyde [extracellular space] ⇌ (4-hydroxyphenyl)acetaldehyde [periplasm]. 4-hydroxyphenylacetaldehyde transport via diffusion (extracellular to periplasm), encoded by FCEPGJIK_00828 or FCEPGJIK_03583 or FCEPGJIK_03980 or FCEPGJIK_03448.
- spermidine(3+) [extracellular space] ⇌ spermidine(3+) [periplasm]. spermidine transport via diffusion (extracellular to periplasm), encoded by FCEPGJIK_03448 or FCEPGJIK_00828 or FCEPGJIK_03583 or FCEPGJIK_03980.
- ethanolaminium(1+) [extracellular space] ⇌ ethanolaminium(1+) [periplasm]. ethanolamine transport via diffusion (extracellular), encoded by FCEPGJIK_00828 or FCEPGJIK_03583 or FCEPGJIK_03980 or FCEPGJIK_03448.
- sn-glycero-3-phosphoserine(1-) [extracellular space] ⇌ sn-glycero-3-phosphoserine(1-) [periplasm]. glycerophosphserine transport via diffusion (extracellular to periplasm), encoded by FCEPGJIK_00828 or FCEPGJIK_03583 or FCEPGJIK_03980 or FCEPGJIK_03448.
- succinate(2-) [extracellular space] ⇌ succinate(2-) [periplasm]. succinate transport via diffusion (extracellular to periplasm), encoded by FCEPGJIK_00828 or FCEPGJIK_03583 or FCEPGJIK_03980 or FCEPGJIK_03448.
- sucrose [extracellular space] ⇌ sucrose [periplasm]. sucrose transport transport via diffusion (extracellular to periplasm), encoded by FCEPGJIK_00828 or FCEPGJIK_03583 or FCEPGJIK_03980 or FCEPGJIK_03448.
- glycerol 2-phosphate(2-) [extracellular space] ⇌ glycerol 2-phosphate(2-) [periplasm]. Glycerol-2-phosphate transport via diffusion (extracellular to periplasm), encoded by FCEPGJIK_00828 or FCEPGJIK_03583 or FCEPGJIK_03980 or FCEPGJIK_03448.
- O-phosphonato-L-serine(2-) [extracellular space] ⇌ O-phosphonato-L-serine(2-) [periplasm]. phospho-L-serine transport via diffusion (extracellular to periplasm), encoded by FCEPGJIK_00828 or FCEPGJIK_03583 or FCEPGJIK_03980 or FCEPGJIK_03448.
- L-tartrate(2-) [extracellular space] ⇌ L-tartrate(2-) [periplasm]. Tartrate transport via diffusion (extracellular to periplasm), encoded by FCEPGJIK_00828 or FCEPGJIK_03583 or FCEPGJIK_03980 or FCEPGJIK_03448.
- D-ribofuranose 5-phosphate(2-) [extracellular space] ⇌ D-ribofuranose 5-phosphate(2-) [periplasm]. Ribose 5-phosphate transport via diffusion (extracellular to periplasm), encoded by FCEPGJIK_00828 or FCEPGJIK_03583 or FCEPGJIK_03980 or FCEPGJIK_03448.
- O-phosphonato-L-threonine(2-) [extracellular space] ⇌ O-phosphonato-L-threonine(2-) [periplasm]. phospho-L-threonine transport via diffusion (extracellular to periplasm), encoded by FCEPGJIK_00828 or FCEPGJIK_03583 or FCEPGJIK_03980 or FCEPGJIK_03448.
- O(4)-phosphonatotyrosine(2-) [extracellular space] ⇌ O(4)-phosphonatotyrosine(2-) [periplasm]. phopho-L-tyrosine transport via diffusion (extracellular to periplasm), encoded by FCEPGJIK_00828 or FCEPGJIK_03583 or FCEPGJIK_03980 or FCEPGJIK_03448.
- taurine [extracellular space] ⇌ taurine [periplasm]. taurine transport via diffusion (extracellular to periplasm), encoded by FCEPGJIK_00828 or FCEPGJIK_03583 or FCEPGJIK_03980 or FCEPGJIK_03448.
- L-threonine zwitterion [extracellular space] ⇌ L-threonine zwitterion [periplasm]. L-threonine transport via diffusion (extracellular to periplasm), encoded by FCEPGJIK_00828 or FCEPGJIK_03583 or FCEPGJIK_03980 or FCEPGJIK_03448.
- thymidine [extracellular space] ⇌ thymidine [periplasm]. thymidine transport via diffusion (extracellular to periplasm), encoded by FCEPGJIK_00828 or FCEPGJIK_03583 or FCEPGJIK_03980 or FCEPGJIK_03448.
- citrate(3-) [extracellular space] ⇌ citrate(3-) [periplasm]. citrate transport via diffusion (extracellular to periplasm), encoded by FCEPGJIK_00828 or FCEPGJIK_03583 or FCEPGJIK_03980 or FCEPGJIK_03448.

Subsystem: Transport, Outer Membrane Porin